Taurine and hypotaurine metabolism in Cetobacterium somerae ATCC BAA-474
Subsystem of 1319815.3 (emmamglass/ProbioticsAndWomensHealth), a genome-scale metabolic model of Cetobacterium somerae ATCC BAA-474. It holds 5 reactions and 7 genes.
The model file names no subsystems; reactions are grouped by the subsystem or pathway that their identifiers have in BiGG, VMH, KEGG or MetaCyc, so a group may be only a fragment of its pathway.
The model names genes by KEGG entries, such as rtg:NCTC13098_06494. These are probably homologs, not this organism's own genes.

reaction | equation | compartment | EC | gene rule | PMID
Acetyl-Coa:Phosphate Acetyltransferase | Phosphate + Acetyl-CoA <=> Acetylphosphate + CoA | cytosol | 2.3.1.8 | rtg:NCTC13098_06494 or fva:FV113G1_32190 or ipo:Ilyop_0541 | -
Acetate Kinase (Ec:2.7.2.1) | ATP + Acetate <=> ADP + Acetylphosphate | cytosol | 2.7.2.1, 2.7.2.15 | fva:FV113G1_09970 | -
3-Sulfino-L-alanine carboxy-lyase | H+ + 3-Sulfinoalanine => Hypotaurine + CO2 | cytosol | 4.1.1.15, 4.1.1.29 | hhm:BN341_12330 | -
3-Sulfo-L-Alanine Carboxy-Lyase (Taurine-Forming) | H+ + L-Cysteate => CO2 + Taurine | cytosol | 4.1.1.-, 4.1.1.15, 4.1.1.29 | hhm:BN341_12330 | -
(5-L-Glutamyl)-Peptide:Taurine 5-Glutamyltransferase | Taurine + (5-L-Glutamyl)-peptide <=> 5-Glutamyl-taurine + Peptide | cytosol | 2.3.2.2 | fva:FV113G1_24680 or fnu:FN0941 | -

Genes: fva:FV113G1_24680, fnu:FN0941, rtg:NCTC13098_06494, fva:FV113G1_32190, ipo:Ilyop_0541, fva:FV113G1_09970, hhm:BN341_12330